AGORA2 Bacillus mycoides VDM022: Pyruvate metabolism
Organism: Bacillus mycoides VDM022
24 reactions and 54 genes.

reaction | equation | compartment | EC | gene rule | PMID
AACGLYDH: aldehyde dehydrogenase (aminoacetaldehyde, nad[c]) | Aminoacetaldehyde + Water + Nicotinamide adenine dinucleotide <=> Glycine + 2 proton + Nicotinamide adenine dinucleotide - reduced | cytosol | 1.2.1.3 | IKM_RS09945 or IKM_RS10335 or IKM_RS20370 or WP_002126112.1 or WP_002085816.1 | -
ACTNR: (R)-Acetoin racemase | (R)-Acetoin <=> (S)-Acetoin | cytosol | - | WP_002185059.1 or IKM_RS08475 | -
AKGS: 2-Oxogluterate synthase | Carbon dioxide + Nicotinamide adenine dinucleotide - reduced + Succinyl-CoA => 2-Oxoglutarate + Coenzyme A + Nicotinamide adenine dinucleotide | cytosol | 1.2.4.2, 1.8.1.4, 2.3.1.61 | IKM_RS20460 or IKM_RS20465 | -
ALCD19: alcohol dehydrogenase (glycerol) | D-Glyceraldehyde + proton + Nicotinamide adenine dinucleotide - reduced <=> Glycerol + Nicotinamide adenine dinucleotide | cytosol | 1.1.1.1 | WP_002127633.1 or WP_002185144.1 or IKM_RS14140 or IKM_RS05945 or WP_002185729.1 or IKM_RS16210 or WP_002128409.1 or WP_002185961.1 | -
ALCD4: alcohol dehydrogenase (butanol) | butanol + Nicotinamide adenine dinucleotide <=> Butanal + proton + Nicotinamide adenine dinucleotide - reduced | cytosol | 1.1.1.- | unknown gene and (IKM_RS09225 or WP_002185121.1) | -
LACL: S lactate acetaldehyde lyase formate forming | L-lactate => Acetaldehyde + Formate | cytosol | - | IKM_RS17850 | -
ACALD: acetaldehyde dehydrogenase (acetylating) | Acetaldehyde + Coenzyme A + Nicotinamide adenine dinucleotide <=> Acetyl-CoA + proton + Nicotinamide adenine dinucleotide - reduced | cytosol | 1.2.1.10 | IKM_RS05945 | -
ACCOACL: Acetyl-CoA:carbon-dioxide ligase (ADP-forming) | Acetyl-CoA + Carboxybiotin-carboxyl-carrier protein => Holocarboxylase (biotin covalent bound to Lys residue of apoC) + Malonyl-CoA | cytosol | 6.4.1.2 | IKM_RS04810 and (IKM_RS04815 or IKM_RS14985) | -
PTAr: phosphotransacetylase | Acetyl-CoA + hydrogenphosphate <=> Acetyl phosphate + Coenzyme A | cytosol | 2.3.1.8 | WP_002016367.1 or IKM_RS00840 | -
ACKr: acetate kinase | Acetate + ATP <=> Acetyl phosphate + ADP | cytosol | 2.7.2.1 | IKM_RS04635 or WP_002015546.1 | -
L_LACD: L-Lactate dehydrogenase, irreversible | 2 Ferricytochrome c + L-lactate => 2 Ferrocytochrome C + 2 proton + Pyruvate | cytosol | - | IKM_RS03390 or WP_002186119.1 or IKM_RS02810 or WP_002089250.1 or IKM_RS17685 or WP_002184723.1 | -
ACHBS: 2-aceto-2-hydroxybutanoate synthase | 2-Oxobutanoate + proton + Pyruvate => (S)-2-Aceto-2-hydroxybutanoate + Carbon dioxide | cytosol | 2.2.1.6 | WP_002166310.1 or WP_002168823.1 or WP_002168657.1 | -
LDH_D: D-Lactate Dehydrogenase | D-lactate + Nicotinamide adenine dinucleotide <=> proton + Nicotinamide adenine dinucleotide - reduced + Pyruvate | cytosol | 1.1.1.28 | - | -
PFL: pyruvate formate lyase | Coenzyme A + Pyruvate => Acetyl-CoA + Formate | cytosol | 2.3.1.54 | IKM_RS24075 or IKM_RS24080 | -
POX: pyruvate oxidase | Water + Pyruvate + Ubiquinone-8 => Acetate + Carbon dioxide + Ubiquinol-8 | cytosol | 1.2.2.2 | IKM_RS15705 | -
PPIACPT: Pyrophosphate:acetate phosphotransferase | Acetate + Diphosphate => Acetyl phosphate + hydrogenphosphate | cytosol | - | WP_002186827.1 or IKM_RS23680 | -
PYRDC: pyruvate decarboxylase | proton + Pyruvate => Acetaldehyde + Carbon dioxide | cytosol | 4.1.1.1 | IKM_RS14395 or IKM_RS14395 | -
PYROX: pyruvate oxidase | proton + O2 + hydrogenphosphate + Pyruvate => Acetyl phosphate + Carbon dioxide + Hydrogen peroxide | cytosol | 1.2.3.3 | WP_002168427.1 | -
L_LACD2: L-Lactate dehydrogenase (ubiquinone) | L-lactate + Ubiquinone-8 => Pyruvate + Ubiquinol-8 | cytosol | 1.1.2.3 | WP_002186119.1 or IKM_RS03390 or WP_002184723.1 or WP_002089250.1 or IKM_RS17685 or IKM_RS02810 | -
L_LACD3: L-Lactate dehydrogenase (menaquinone) | L-lactate + Menaquinone 8 => Menaquinol 8 + Pyruvate | cytosol | 1.1.2.3 | WP_002184723.1 or WP_002089250.1 or IKM_RS02810 or IKM_RS17685 or WP_002186119.1 or IKM_RS03390 | -
ME2: Malic Enzyme (NADP) | L-malate + Nicotinamide adenine dinucleotide phosphate => Carbon dioxide + Nicotinamide adenine dinucleotide phosphate - reduced + Pyruvate | cytosol | 1.1.1.40 | IKM_RS04800 or IKM_RS24560 | -
MGSA: Methylglyoxal Synthase | Dihydroxyacetone phosphate => methylglyoxal + hydrogenphosphate | cytosol | 4.2.3.3 | IKM_RS19120 or WP_000684753.1 | -
LGTHL: Lactoylglutathione Lyase | Reduced glutathione + methylglyoxal => (R)-S-lactoylglutathionate(1-) | cytosol | 4.4.1.5 | IKM_RS10900 or IKM_RS01860 or IKM_RS11960 or IKM_RS22585 or WP_000398543.1 or IKM_RS12495 | -
GLYOX: Hydroxyacylglutathione Hydrolase | Water + (R)-S-lactoylglutathionate(1-) => Reduced glutathione + proton + D-lactate | cytosol | 3.1.2.6 | IKM_RS07085 | -